Klebsiella_variicola_Metacyc (JunGeng/Microbiota-D3): superpathway of glucose and xylose degradation
Organism: Klebsiella variicola
8 reactions and 14 genes.

1. L-lactate dehydrogenase, EC 1.1.1.27
   (S)-lactate + NAD+ <=> NADH + H+ + pyruvate  (system)
   Genes: WP_040968498.1

2. D-lactate dehydrogenase, EC 1.1.1.28
   NADH + H+ + pyruvate => (R)-lactate + NAD+  (system)
   Genes: WP_008805143.1

3. 2,3-bisphosphoglycerate-independent phosphoglycerate mutase;2,3-bisphosphoglycerate-dependent phosphoglycerate mutase;cofactor-independent phosphoglycerate mutase, EC 5.4.2.12
   2-phospho-D-glycerate <=> 3-phospho-D-glycerate  (system)
   Genes: WP_008806854.1

4. phosphoglycerate kinase;3-phosphoglycerate kinase, EC 2.7.2.3
   ATP + 3-phospho-D-glycerate <=> ADP + 3-phospho-D-glyceroyl-phosphate  (system)
   Genes: WP_008806453.1

5. glyceraldehyde-3-phosphate dehydrogenase;NAD-dependent glyceraldehyde-3-phosphate dehydrogenase;NAD+-dependent glyceraldehyde-3-phosphate dehydrogenase;glyceraldehyde 3-phosphate dehydrogenase, EC 1.2.1.12
   D-glyceraldehyde 3-phosphate + NAD+ + phosphate <=> 3-phospho-D-glyceroyl-phosphate + NADH + H+  (system)
   Genes: WP_008807628.1 or WP_040968465.1

6. transketolase;D-fructose 6-phosphate:D-glyceraldehyde-3-phosphate glycolaldehydetransferase, EC 2.2.1.1
   D-erythrose 4-phosphate + D-xylulose 5-phosphate <=> beta-D-fructofuranose 6-phosphate + D-glyceraldehyde 3-phosphate  (system)
   Genes: WP_008805574.1 or WP_012540573.1 or WP_023297255.1 or WP_040968773.1 or WP_040975715.1

7. enolase;phosphoglycerate enolase;phosphopyruvate hydratase, EC 4.2.1.11
   2-phospho-D-glycerate <=> phosphoenolpyruvate + H2O  (system)
   Genes: WP_008806243.1

8. pyruvate kinase, EC 2.7.1.40
   ADP + phosphoenolpyruvate + H+ => ATP + pyruvate  (system)
   Genes: WP_002911440.1 or WP_012541397.1

Genes: WP_040968498.1, WP_008807628.1, WP_040968465.1, WP_008805143.1, WP_008806854.1, WP_008805574.1, WP_012540573.1, WP_023297255.1, WP_040968773.1, WP_040975715.1, WP_008806243.1, WP_008806453.1, WP_002911440.1, WP_012541397.1